Path2Models BMID000000141862: Phenylalanine, tyrosine and tryptophan biosynthesis
Organism: Bacillus thuringiensis subsp. konkukian (strain 97-27)
31 reactions and 41 genes.
The model assigns no subsystems; reactions are grouped by the KEGG pathway of their KEGG reaction, so a group may be only a fragment of its pathway. Arrows are two-way because the pipeline did not curate directions.

1. L-serine hydro-lyase [adding 1-C-(indol-3-yl)glycerol 3-phosphate; L-tryptophan and glyceraldehyde-3-phosphate-forming], EC 4.2.1.20
   H2O + D-glyceraldehyde 3-phosphate + L-tryptophan zwitterion ⇌ L-serine + (1S,2R)-1-C-(indol-3-yl)glycerol 3-phosphate(2-)  (intracellular)
   Genes: BT9727_1141 or BT9727_1142 or MetaCyc_GJID_1230_MONOMER or MetaCyc_GJID_1231_MONOMER

2. (1S,2R)-1-C-(indol-3-yl)glycerol 3-phosphate D-glyceraldehyde-3-phosphate-lyase, EC 4.1.2.8, 4.2.1.20
   indole + D-glyceraldehyde 3-phosphate ⇌ (1S,2R)-1-C-(indol-3-yl)glycerol 3-phosphate(2-)  (intracellular)
   Genes: BT9727_1142 or MetaCyc_GJID_1230_MONOMER or MetaCyc_GJID_1231_MONOMER

3. 1-(2-Carboxyphenylamino)-1-deoxy-D-ribulose-5-phosphate carboxy-lyase(cyclizing), EC 4.1.1.48
   H(+) + 1-(2-carboxylatophenylamino)-1-deoxy-D-ribulose 5-phosphate(3-) ⇌ CO(2) + H2O + (1S,2R)-1-C-(indol-3-yl)glycerol 3-phosphate(2-)  (intracellular)
   Genes: BT9727_1139 or MetaCyc_GJID_1228_MONOMER

4. prephenate hydro-lyase (decarboxylating; phenylpyruvate-forming), EC 1.3.1.12, 4.2.1.51, 4.2.1.91
   H(+) + prephenate ⇌ CO(2) + H2O + keto-phenylpyruvate  (intracellular)
   Genes: BT9727_4168 or MetaCyc_GJID_4240_MONOMER

5. L-arogenate hydro-lyase (decarboxylating; L-phenylalanine-forming), EC 4.2.1.51, 4.2.1.91
   H(+) + L-arogenate(1-) ⇌ CO(2) + H2O + L-phenylalanine  (intracellular)
   Genes: BT9727_4168

6. Prephenate:NAD+ oxidoreductase(decarboxylating), EC 1.3.1.12, 1.3.1.43, 1.3.1.52
   prephenate + NAD(+) ⇌ NADH(2-) + CO(2) + 3-(4-hydroxyphenyl)pyruvate  (intracellular)
   Genes: BT9727_2695 or MetaCyc_GJID_2773_MONOMER

7. L-tyrosine:2-oxoglutarate aminotransferase, EC 2.6.1.1, 2.6.1.5, 2.6.1.57, 2.6.1.9
   2-oxoglutarate + L-tyrosine zwitterion ⇌ 3-(4-hydroxyphenyl)pyruvate + L-glutamate  (intracellular)
   Genes: BT9727_1426 or BT9727_1400 or BT9727_2696

8. Prephenate:NADP+ oxidoreductase(decarboxylating), EC 1.3.1.13, 1.3.1.43
   CO(2) + 3-(4-hydroxyphenyl)pyruvate + NADPH ⇌ NADP(+) + prephenate  (intracellular)
   Genes: BT9727_2695

9. Shikimate:NADP+ 3-oxidoreductase, EC 1.1.1.25, 1.1.1.282
   H(+) + NADPH + 3-Dehydroshikimate ⇌ NADP(+) + shikimate  (intracellular)
   Genes: BT9727_4070 or MetaCyc_GJID_4143_MONOMER

10. ATP:shikimate 3-phosphotransferase, EC 2.7.1.71
   H(+) + 3-phosphoshikimate + ADP ⇌ ATP + shikimate  (intracellular)
   Genes: BT9727_3977 or MetaCyc_GJID_4050_MONOMER

11. Shikimate:pyrroloquinoline-quinone 3-oxidoreductase, EC 1.1.5.8, 1.1.99.25
   3-Dehydroshikimate + pyrroloquinoline quinol(3-) ⇌ pyrroloquinoline quinone + shikimate  (intracellular)
   Genes: BT9727_4070

12. shikimate:NAD+ 3-oxidoreductase, EC 1.1.1.-, 1.1.1.25, 1.1.1.282
   H(+) + NADH(2-) + 3-Dehydroshikimate ⇌ shikimate + NAD(+)  (intracellular)
   Genes: BT9727_4070

13. L-phenylalanine:NAD+ oxidoreductase (deaminating), EC 1.4.1.20, 1.4.1.9
   H2O + NAD(+) + L-phenylalanine ⇌ H(+) + NADH(2-) + NH4(+) + keto-phenylpyruvate  (intracellular)
   Genes: BT9727_1400 or BT9727_1426 or BT9727_2696

14. chorismate pyruvate-lyase (amino-accepting; anthranilate-forming), EC 4.1.3.27
   H(+) + anthranilate + H2O + pyruvate ⇌ NH4(+) + chorismate(2-)  (intracellular)
   Genes: BT9727_1136 or BT9727_1137

15. 5-O-(1-Carboxyvinyl)-3-phosphoshikimate phosphate-lyase (chorismate-forming), EC 4.2.3.5
   chorismate(2-) + phosphate ⇌ 5-O-(1-carboxylatovinyl)-3-phosphonatoshikimate  (intracellular)
   Genes: BT9727_1398 or BT9727_2697 or MetaCyc_GJID_1486_MONOMER or MetaCyc_GJID_2775_MONOMER

16. Phosphoenolpyruvate:3-phosphoshikimate 5-O-(1-carboxyvinyl)-transferase, EC 2.5.1.19
   3-phosphoshikimate + phosphoenolpyruvate ⇌ 5-O-(1-carboxylatovinyl)-3-phosphonatoshikimate + phosphate  (intracellular)
   Genes: BT9727_2694 or MetaCyc_GJID_2772_MONOMER

17. Chorismate pyruvate-lyase (amino-accepting), EC 4.1.3.27
   H(+) + anthranilate + pyruvate + L-glutamate ⇌ chorismate(2-) + L-glutamine zwitterion  (intracellular)
   Genes: BT9727_1136 or BT9727_1137 or MetaCyc_GJID_75_MONOMER or MetaCyc_GJID_1225_MONOMER

18. Chorismate pyruvatemutase, EC 5.4.99.5
   chorismate(2-) ⇌ prephenate  (intracellular)
   Genes: BT9727_2698 or MetaCyc_GJID_2776_MONOMER

19. L-Phenylalanine:oxygen oxidoreductase (deaminating), EC 1.4.3.2
   H2O + dioxygen + L-phenylalanine ⇌ NH4(+) + keto-phenylpyruvate + hydrogen peroxide  (intracellular)
   Genes: BT9727_1400 or BT9727_1426 or BT9727_2696

20. L-Tyrosine:oxygen oxidoreductase (deaminating), EC 1.4.3.2
   H(+) + H2O + dioxygen + L-tyrosine zwitterion ⇌ H(+) + NH4(+) + 3-(4-hydroxyphenyl)pyruvate + hydrogen peroxide  (intracellular)
   Genes: BT9727_1400 or BT9727_1426 or BT9727_2696

21. L-tyrosine:pyruvate aminotransferase, EC 2.6.1.58
   pyruvate + L-tyrosine zwitterion ⇌ 3-(4-hydroxyphenyl)pyruvate + L-alanine zwitterion  (intracellular)
   Genes: BT9727_1400 or BT9727_1426 or BT9727_2696

22. L-phenylalanine:pyruvate aminotransferase, EC 2.6.1.58
   pyruvate + L-phenylalanine ⇌ keto-phenylpyruvate + L-alanine zwitterion  (intracellular)
   Genes: BT9727_1400 or BT9727_1426 or BT9727_2696

23. L-Phenylalanine:2-oxoglutarate aminotransferase, EC 2.6.1.1, 2.6.1.24, 2.6.1.42, 2.6.1.5, 2.6.1.57, 2.6.1.58, 2.6.1.60, 2.6.1.7, 2.6.1.9
   2-oxoglutarate + L-phenylalanine ⇌ keto-phenylpyruvate + L-glutamate  (intracellular)
   Genes: BT9727_1400 or BT9727_2696 or BT9727_1426 or MetaCyc_GJID_1514_MONOMER or MetaCyc_GJID_2728_MONOMER

24. L-Phenylalanine,tetrahydrobiopterin:oxygen oxidoreductase (4-hydroxylating), EC 1.14.16.1
   5,6,7,8-tetrahydrobiopterin + dioxygen + L-phenylalanine ⇌ H2O + D-erythro-7,8-dihydrobiopterin + L-tyrosine zwitterion  (intracellular)
   Genes: BT9727_4091

25. L-serine hydro-lyase (adding indole; L-tryptophan-forming), EC 4.2.1.122, 4.2.1.20
   H2O + L-tryptophan zwitterion ⇌ indole + L-serine  (intracellular)
   Genes: BT9727_1141 or BT9727_1142 or MetaCyc_GJID_1230_MONOMER or MetaCyc_GJID_1231_MONOMER

26. Phosphoenolpyruvate:D-erythrose-4-phosphate C-(1-carboxyvinyl)transferase (phosphate hydrolysing, 2-carboxy-2-oxoethyl-forming), EC 2.5.1.54, 4.1.2.15
   H2O + D-erythrose 4-phosphate(2-) + phosphoenolpyruvate ⇌ 7-phospho-2-dehydro-3-deoxy-D-arabino-heptonate + phosphate  (intracellular)
   Genes: BT9727_2698

27. 2-Dehydro-3-deoxy-D-arabino-heptonate 7-phosphate phosphate-lyase (cyclyzing), EC 4.2.3.4, 4.6.1.3
   (-)-3-dehydroquinate + phosphate ⇌ 7-phospho-2-dehydro-3-deoxy-D-arabino-heptonate  (intracellular)
   Genes: BT9727_1399 or MetaCyc_GJID_1487_MONOMER

28. N-(5-Phospho-D-ribosyl)anthranilate:pyrophosphate phosphoribosyl-transferase, EC 2.4.2.18
   anthranilate + 5-phosphoribosyl diphosphate ⇌ diphosphate(3-) + N-(5-phosphonato-beta-D-ribosyl)anthranilate  (intracellular)
   Genes: BT9727_1138 or MetaCyc_GJID_1227_MONOMER

29. N-(5-Phospho-beta-D-ribosyl)anthranilate ketol-isomerase, EC 5.3.1.24
   N-(5-phosphonato-beta-D-ribosyl)anthranilate ⇌ 1-(2-carboxylatophenylamino)-1-deoxy-D-ribulose 5-phosphate(3-)  (intracellular)
   Genes: BT9727_1140 or MetaCyc_GJID_1229_MONOMER

30. 3-Dehydroquinate hydro-lyase, EC 4.2.1.10
   H2O + 3-Dehydroshikimate ⇌ (-)-3-dehydroquinate  (intracellular)
   Genes: BT9727_3941 or MetaCyc_GJID_4014_MONOMER

31. 3-dehydroshikimate hydro-lyase, EC 4.2.1.118
   3-Dehydroshikimate ⇌ H2O + 3,4-dihydroxybenzoate  (intracellular)
   Genes: BT9727_1817